Gut microbiome atlas model msp_0586: Transport
Organism: [Clostridium] sp. CAG:343 (metagenomic species pangenome msp_0586)
149 reactions.
The model file names no subsystems; reactions are grouped by the subsystem or pathway that their identifiers have in BiGG, VMH, KEGG or MetaCyc, so a group may be only a fragment of its pathway.

1. cytochrome-c reductase (ubiquinol8: 4 protons translocated) (rxn13689), EC 1.10.2.2
   2 H+ [cytosol] + 2 Cytochrome c3+ [cytosol] + Ubiquinol-8 [cytosol] => 2 Cytochrome c2+ [cytosol] + Ubiquinone-8 [cytosol] + 4 H+ [extracellularC]

2. t_Cl
   Cl- [boundary] <=> Cl- [cytosol]

3. t_Sulfate
   Sulfate [boundary] <=> Sulfate [cytosol]

4. t_Cu2+
   Cu2+ [boundary] <=> Cu2+ [cytosol]

5. t_Mg
   Mg [boundary] <=> Mg [cytosol]

6. t_Ca2+
   Ca2+ [boundary] <=> Ca2+ [cytosol]

7. t_NH3
   NH3 [boundary] <=> NH3 [cytosol]

8. t_H2O
   H2O [boundary] <=> H2O [cytosol]

9. t_Biomass
   Biomass [boundary] <=> Biomass [cytosol]

10. t_Butyrate
   Butyrate [boundary] <=> Butyrate [cytosol]

11. t_D-Lactate
   D-Lactate [boundary] <=> D-Lactate [cytosol]

12. t_Ethanol
   Ethanol [boundary] <=> Ethanol [cytosol]

13. t_Formate
   Formate [boundary] <=> Formate [cytosol]

14. t_H2
   H2 [boundary] <=> H2 [cytosol]

15. t_L-Lactate
   L-Lactate [boundary] <=> L-Lactate [cytosol]

16. t_Nitrite
   Nitrite [boundary] <=> Nitrite [cytosol]

17. t_Phosphate
   Phosphate [boundary] <=> Phosphate [cytosol]

18. t_Propionate
   Propionate [boundary] <=> Propionate [cytosol]

19. t_O2
   O2 [boundary] <=> O2 [cytosol]

20. t_D-Glucose
   D-Glucose [boundary] <=> D-Glucose [cytosol]

21. t_CO2
   CO2 [boundary] <=> CO2 [cytosol]

22. t_Acetate
   Acetate [boundary] <=> Acetate [cytosol]

23. t_Succinate
   Succinate [boundary] <=> Succinate [cytosol]

24. t_H2S
   H2S [boundary] <=> H2S [cytosol]

25. t_Fe2
   Fe2+ [boundary] <=> Fe2+ [cytosol]

26. t_fe3
   fe3 [boundary] <=> fe3 [cytosol]

27. t_Acetaldehyde
   Acetaldehyde [boundary] <=> Acetaldehyde [cytosol]

28. t_Adenosine
   Adenosine [boundary] <=> Adenosine [cytosol]

29. t_AMP
   AMP [boundary] <=> AMP [cytosol]

30. t_Amylotriose
   Amylotriose [boundary] <=> Amylotriose [cytosol]

31. t_BIOT
   BIOT [boundary] <=> BIOT [cytosol]

32. t_Choline
   Choline [boundary] <=> Choline [cytosol]

33. t_Cytidine
   Cytidine [boundary] <=> Cytidine [cytosol]

34. t_Cytosine
   Cytosine [boundary] <=> Cytosine [cytosol]

35. t_DAlanine
   D-Alanine [boundary] <=> D-Alanine [cytosol]

36. t_Deoxyadenosine
   Deoxyadenosine [boundary] <=> Deoxyadenosine [cytosol]

37. t_Deoxyguanosine
   Deoxyguanosine [boundary] <=> Deoxyguanosine [cytosol]

38. t_Deoxyinosine
   Deoxyinosine [boundary] <=> Deoxyinosine [cytosol]

39. t_Deoxyuridine
   Deoxyuridine [boundary] <=> Deoxyuridine [cytosol]

40. t_DRibose
   D-Ribose [boundary] <=> D-Ribose [cytosol]

41. t_DSerine
   D-Serine [boundary] <=> D-Serine [cytosol]

42. t_Glycerol
   Glycerol [boundary] <=> Glycerol [cytosol]

43. t_GSH
   GSH [boundary] <=> GSH [cytosol]

44. t_Guanine
   Guanine [boundary] <=> Guanine [cytosol]

45. t_H2S2O3
   H2S2O3 [boundary] <=> H2S2O3 [cytosol]

46. t_Heme
   Heme [boundary] <=> Heme [cytosol]

47. t_Homocysteine
   Homocysteine [boundary] <=> Homocysteine [cytosol]

48. t_HYXN
   HYXN [boundary] <=> HYXN [cytosol]

49. t_Inosine
   Inosine [boundary] <=> Inosine [cytosol]

50. t_LACT
   LACT [boundary] <=> LACT [cytosol]

51. t_LAlanine
   L-Alanine [boundary] <=> L-Alanine [cytosol]

52. t_LArginine
   L-Arginine [boundary] <=> L-Arginine [cytosol]

53. t_LAsparagine
   L-Asparagine [boundary] <=> L-Asparagine [cytosol]

54. t_LAspartate
   L-Aspartate [boundary] <=> L-Aspartate [cytosol]

55. t_LCysteine
   L-Cysteine [boundary] <=> L-Cysteine [cytosol]

56. t_LGlutamate
   L-Glutamate [boundary] <=> L-Glutamate [cytosol]

57. t_LGlutamine
   L-Glutamine [boundary] <=> L-Glutamine [cytosol]

58. t_LHistidine
   L-Histidine [boundary] <=> L-Histidine [cytosol]

59. t_LInositol
   L-Inositol [boundary] <=> L-Inositol [cytosol]

60. t_LIsoleucine
   L-Isoleucine [boundary] <=> L-Isoleucine [cytosol]

61. t_LLeucine
   L-Leucine [boundary] <=> L-Leucine [cytosol]

62. t_LLysine
   L-Lysine [boundary] <=> L-Lysine [cytosol]

63. t_LMethionine
   L-Methionine [boundary] <=> L-Methionine [cytosol]

64. t_LPhenylalanine
   L-Phenylalanine [boundary] <=> L-Phenylalanine [cytosol]

65. t_LThreonine
   L-Threonine [boundary] <=> L-Threonine [cytosol]

66. t_LTryptophan
   L-Tryptophan [boundary] <=> L-Tryptophan [cytosol]

67. t_LTyrosine
   L-Tyrosine [boundary] <=> L-Tyrosine [cytosol]

68. t_LValine
   L-Valine [boundary] <=> L-Valine [cytosol]

69. t_Maltose
   Maltose [boundary] <=> Maltose [cytosol]

70. t_Niacin
   Niacin [boundary] <=> Niacin [cytosol]

71. t_Ornithine
   Ornithine [boundary] <=> Ornithine [cytosol]

72. t_PPi
   PPi [boundary] <=> PPi [cytosol]

73. t_XAN
   XAN [boundary] <=> XAN [cytosol]

74. t_5Deoxyadenosine
   5'-Deoxyadenosine [boundary] <=> 5'-Deoxyadenosine [cytosol]

75. t_CysGly
   Cys-Gly [boundary] <=> Cys-Gly [cytosol]

76. t_Glycine
   Glycine [boundary] <=> Glycine [cytosol]

77. t_Glycolaldehyde
   Glycolaldehyde [boundary] <=> Glycolaldehyde [cytosol]

78. t_LProline
   L-Proline [boundary] <=> L-Proline [cytosol]

79. t_Maltohexaose
   Maltohexaose [boundary] <=> Maltohexaose [cytosol]

80. t_Methanol
   Methanol [boundary] <=> Methanol [cytosol]

81. t_NAcetylDglucosamine
   N-Acetyl-D-glucosamine [boundary] <=> N-Acetyl-D-glucosamine [cytosol]

82. t_Putrescine
   Putrescine [boundary] <=> Putrescine [cytosol]

83. t_Pyridoxal
   Pyridoxal [boundary] <=> Pyridoxal [cytosol]

84. t_Riboflavin
   Riboflavin [boundary] <=> Riboflavin [cytosol]

85. t_Sorbitol
   Sorbitol [boundary] <=> Sorbitol [cytosol]

86. t_Spermidine
   Spermidine [boundary] <=> Spermidine [cytosol]

87. t_Sucrose
   Sucrose [boundary] <=> Sucrose [cytosol]

88. t_Taurine
   Taurine [boundary] <=> Taurine [cytosol]

89. t_Thiamin
   Thiamin [boundary] <=> Thiamin [cytosol]

90. t_Thymidine
   Thymidine [boundary] <=> Thymidine [cytosol]

91. t_TRHL
   TRHL [boundary] <=> TRHL [cytosol]

92. t_Uracil
   Uracil [boundary] <=> Uracil [cytosol]

93. t_Uridine
   Uridine [boundary] <=> Uridine [cytosol]

94. t_Mn2+
   Mn2+ [boundary] <=> Mn2+ [cytosol]

95. t_Fumarate
   Fumarate [boundary] <=> Fumarate [cytosol]

96. t_Adenine
   Adenine [boundary] <=> Adenine [cytosol]

97. t_Nicotinamide
   Nicotinamide [boundary] <=> Nicotinamide [cytosol]

98. t_4-Hydroxybenzoate
   4-Hydroxybenzoate [boundary] <=> 4-Hydroxybenzoate [cytosol]

99. t_Co2+
   Co2+ [boundary] <=> Co2+ [cytosol]

100. t_D-Glutamate
   D-Glutamate [boundary] <=> D-Glutamate [cytosol]

101. t_Chorismate
   Chorismate [boundary] <=> Chorismate [cytosol]

102. t_Folate
   Folate [boundary] <=> Folate [cytosol]

103. t_N-Acetyl-D-mannosamine
   N-Acetyl-D-mannosamine [boundary] <=> N-Acetyl-D-mannosamine [cytosol]

104. t_Siroheme
   Siroheme [boundary] <=> Siroheme [cytosol]

105. t_Menaquinone 7
   Menaquinone 7 [boundary] <=> Menaquinone 7 [cytosol]

106. NADH dehydrogenase (menaquinone-7 & 4 protons) (rxn13727), EC 1.6.5.3
   NADH [cytosol] + 5 H+ [cytosol] + Menaquinone 7 [cytosol] => NAD [cytosol] + mql7 [cytosol] + 4 H+ [extracellularC]

107. cytochrome-c reductase (menaquinol 7: 3 protons) (rxn10044), EC 1.10.2.2
   H+ [cytosol] + 2 Cytochrome c3+ [cytosol] + mql7 [cytosol] => 2 Cytochrome c2+ [cytosol] + Menaquinone 7 [cytosol] + 3 H+ [extracellularC]

108. NADH dehydrogenase (Menaquinone 7 & 2 protons) (rxn12665)
   NADH [cytosol] + 3 H+ [cytosol] + Menaquinone 7 [cytosol] => NAD [cytosol] + mql7 [cytosol] + 2 H+ [extracellularC]

109. t_2-Demethylmenaquinone 8
   2-Demethylmenaquinone 8 [boundary] <=> 2-Demethylmenaquinone 8 [cytosol]

110. NADH dehydrogenase (demethylmenaquinone-8 & 3 protons) (periplasm) (rxn08974), EC 1.6.5.3
   NADH [cytosol] + 2-Demethylmenaquinone 8 [cytosol] + H+ [extracellularC] => NAD [cytosol] + 2-Demethylmenaquinol 8 [cytosol]

111. NADH dehydrogenase (demethylmenaquinone-8 & 2.8 protons) (rxn10124), EC 1.6.5.3
   NADH [cytosol] + 3.8 H+ [cytosol] + 2-Demethylmenaquinone 8 [cytosol] => NAD [cytosol] + 2-Demethylmenaquinol 8 [cytosol] + 2.8 H+ [extracellularC]

112. t_Menaquinone 8
   Menaquinone 8 [boundary] <=> Menaquinone 8 [cytosol]

113. NADH dehydrogenase (menaquinone-8 & 3 protons) (periplasm) (rxn08973), EC 1.6.5.3
   NADH [cytosol] + 4 H+ [cytosol] + Menaquinone 8 [cytosol] => NAD [cytosol] + Menaquinol 8 [cytosol] + 3 H+ [extracellularC]

114. NADH dehydrogenase (menaquinone-8 & 2 protons) (rxn10123), EC 1.6.5.3
   NADH [cytosol] + 3 H+ [cytosol] + Menaquinone 8 [cytosol] => NAD [cytosol] + Menaquinol 8 [cytosol] + 2 H+ [extracellularC]

115. t_Ubiquinone-8
   Ubiquinone-8 [boundary] <=> Ubiquinone-8 [cytosol]

116. t_2-Oxobutyrate
   2-Oxobutyrate [boundary] <=> 2-Oxobutyrate [cytosol]

117. t_3MOP
   3MOP [boundary] <=> 3MOP [cytosol]

118. t_Neu5Ac
   Neu5Ac [boundary] <=> Neu5Ac [cytosol]

119. t_Glycerol-3-phosphate
   Glycerol-3-phosphate [boundary] <=> Glycerol-3-phosphate [cytosol]

120. t_H+
   H+ [boundary] <=> H+ [cytosol]

121. t_indol
   indol [boundary] <=> indol [cytosol]

122. t_Nicotinamide ribonucleotide
   Nicotinamide ribonucleotide [boundary] <=> Nicotinamide ribonucleotide [cytosol]

123. t_PAN
   PAN [boundary] <=> PAN [cytosol]

124. t_Pyridoxal phosphate
   Pyridoxal phosphate [boundary] <=> Pyridoxal phosphate [cytosol]

125. t_Zn2+
   Zn2+ [boundary] <=> Zn2+ [cytosol]

126. t_1,2-Diacyl-sn-glycerol dioctadecanoyl
   1,2-Diacyl-sn-glycerol dioctadecanoyl [boundary] <=> 1,2-Diacyl-sn-glycerol dioctadecanoyl [cytosol]

127. t_meso-2,6-Diaminopimelate
   meso-2,6-Diaminopimelate [boundary] <=> meso-2,6-Diaminopimelate [cytosol]

128. t_L-Serine
   L-Serine [boundary] <=> L-Serine [cytosol]

129. t_D-Fructose
   D-Fructose [boundary] <=> D-Fructose [cytosol]

130. t_D-Mannose
   D-Mannose [boundary] <=> D-Mannose [cytosol]

131. t_Oxalate
   Oxalate [boundary] <=> Oxalate [cytosol]

132. t_D-Mannitol
   D-Mannitol [boundary] <=> D-Mannitol [cytosol]

133. t_beta D-Galactose
   beta D-Galactose [boundary] <=> beta D-Galactose [cytosol]

134. t_L-Fucose
   L-Fucose [boundary] <=> L-Fucose [cytosol]

135. t_Starch
   Starch [boundary] <=> Starch [cytosol]

136. t_octanoate
   octanoate [boundary] <=> octanoate [cytosol]

137. t_Melibiose
   Melibiose [boundary] <=> Melibiose [cytosol]

138. t_Amylose
   Amylose [boundary] <=> Amylose [cytosol]

139. t_Raffinose_Melitose
   Melitose [boundary] <=> Melitose [cytosol]

140. t_Isovaleric_acid
   Isovaleric acid [boundary] <=> Isovaleric acid [cytosol]

141. t_H2O2
   H2O2 [boundary] <=> H2O2 [cytosol]

142. t_Nitric_oxide
   NO [boundary] <=> NO [cytosol]

143. NADH dehydrogenase (ubiquinone-8 & 3 protons) (periplasm) (rxn08972), EC 1.6.5.3
   NADH [cytosol] + 4 H+ [cytosol] + Ubiquinone-8 [cytosol] => NAD [cytosol] + Ubiquinol-8 [cytosol] + 3 H+ [extracellularC]

144. NADH:ubiquinone oxidoreductase (rxn06111), EC 1.6.5.3, 1.6.99.3
   QH2 [cytosol] => Q [cytosol] + 2 H+ [extracellularC]

145. NADH dehydrogenase (ubiquinone-8 & 4 protons) (rxn13726), EC 1.6.5.3
   NADH [cytosol] + 5 H+ [cytosol] + Ubiquinone-8 [cytosol] => NAD [cytosol] + Ubiquinol-8 [cytosol] + 4 H+ [extracellularC]

146. NADH dehydrogenase (methylmenaquinone-7 & 4 protons) (rxn13729), EC 1.6.5.3
   NADH [cytosol] + 5 H+ [cytosol] + methylmenaquinone 7 [cytosol] => NAD [cytosol] + methymenaquinol 7 [cytosol] + 4 H+ [extracellularC]

147. NADH dehydrogenase (ubiquinone-8 & 3.5 protons) (rxn10122), EC 1.6.5.3
   NADH [cytosol] + 4.5 H+ [cytosol] + Ubiquinone-8 [cytosol] => NAD [cytosol] + Ubiquinol-8 [cytosol] + 3.5 H+ [extracellularC]

148. t_Sulfite
   Sulfite [boundary] <=> Sulfite [cytosol]

149. ubiquinol-6 cytochrome c reductase (rxn09526)
   1.5 H+ [cytosol] + 2 Cytochrome c3+ [cytosol] + Ubiquinol-6 [cytosol] => 2 Cytochrome c2+ [cytosol] + Ubiquinone-6 [cytosol] + 3.5 H+ [extracellularC]